Pseudomonas_E_sp_S8_bc07_testmultiplegenomes (TheMEMOLab/SalmonMicrobialGenomeAtlas_SMGA): Folate biosynthesis
Organism: an organism or community that the file does not name
12 reactions and 16 genes.
The model file names no subsystems; reactions are grouped by the subsystem or pathway that their identifiers have in BiGG, VMH, KEGG or MetaCyc, so a group may be only a fragment of its pathway.

1. GTP 8 9 hydrolase (R_rxn00302), EC 3.5.4.16
   H2O + GTP -> Formamidopyrimidine nucleoside triphosphate  (cytosol)
   Genes: Pseudomonas_E_sp._S8_bc07__testmultiplegenomes.RAST.CDS.4587 or (Pseudomonas_E_sp._S8_bc07__testmultiplegenomes.RAST.CDS.2483 or Pseudomonas_E_sp._S8_bc07__testmultiplegenomes.RAST.CDS.3463)

2. formamidopyrimidine nucleoside triphosphate amidohydrolase (R_rxn03419), EC 3.5.4.16
   H2O + Formamidopyrimidine nucleoside triphosphate <-> H+ + Formate + 2,5-Diaminopyrimidine nucleoside triphosphate  (cytosol)
   Genes: Pseudomonas_E_sp._S8_bc07__testmultiplegenomes.RAST.CDS.4587 or (Pseudomonas_E_sp._S8_bc07__testmultiplegenomes.RAST.CDS.3463 or Pseudomonas_E_sp._S8_bc07__testmultiplegenomes.RAST.CDS.2483)

3. 2 5 Diaminopyrimidine nucleoside triphosphate mutase (R_rxn03421), EC 3.5.4.16
   2,5-Diaminopyrimidine nucleoside triphosphate <-> 2,5-Diamino-6-(5-triphosphoryl-3,4-trihydroxy-2-oxopentyl)- amino-4-oxopyrimidine  (cytosol)
   Genes: Pseudomonas_E_sp._S8_bc07__testmultiplegenomes.RAST.CDS.4587 or (Pseudomonas_E_sp._S8_bc07__testmultiplegenomes.RAST.CDS.3463 or Pseudomonas_E_sp._S8_bc07__testmultiplegenomes.RAST.CDS.2483)

4. 2 Amino 4 hydroxy 6 erythro 1 2 3 trihydroxypropyl dihydropteridine triphosphate hydrolase (R_rxn03174), EC 3.5.4.16
   2,5-Diamino-6-(5-triphosphoryl-3,4-trihydroxy-2-oxopentyl)- amino-4-oxopyrimidine -> H2O + 2-Amino-4-hydroxy-6-(erythro-1,2,3-trihydroxypropyl)dihydropteridine triphosphate  (cytosol)
   Genes: Pseudomonas_E_sp._S8_bc07__testmultiplegenomes.RAST.CDS.3480 or Pseudomonas_E_sp._S8_bc07__testmultiplegenomes.RAST.CDS.4587 or (Pseudomonas_E_sp._S8_bc07__testmultiplegenomes.RAST.CDS.2483 or Pseudomonas_E_sp._S8_bc07__testmultiplegenomes.RAST.CDS.3463)

5. 2 Amino 4 hydroxy 6 erythro 1 2 3 trihydroxypropyl dihydropteridine triphosphate phosphohydrolase alkaline optimum (R_rxn03167), EC 3.1.3.1
   3 H2O + 2-Amino-4-hydroxy-6-(erythro-1,2,3-trihydroxypropyl)dihydropteridine triphosphate -> 3 H+ + 3 Phosphate + Dihydroneopterin  (cytosol)
   Genes: Pseudomonas_E_sp._S8_bc07__testmultiplegenomes.RAST.CDS.3564

6. 2 amino 4 hydroxy 6 D erythro 1 2 3 trihydroxypropyl 7 8 dihydropteridine glycolaldehyde lyase (R_rxn02504), EC 4.1.2.25
   Dihydroneopterin <-> 6-hydroxymethyl dihydropterin + Glycolaldehyde  (cytosol)
   Genes: Pseudomonas_E_sp._S8_bc07__testmultiplegenomes.RAST.CDS.5161

7. 2 amino 4 hydroxy 6 hydroxymethyl 7 8 dihydropteridine 4 aminobenzoate 2 amino 4 hydroxydihydropteridine 6 methenyltransferase (R_rxn02200), EC 2.5.1.15
   4-Aminobenzoate + 6-hydroxymethyl dihydropterin <-> H2O + Dihydropteroate  (cytosol)
   Genes: Pseudomonas_E_sp._S8_bc07__testmultiplegenomes.RAST.CDS.3592 or (Pseudomonas_E_sp._S8_bc07__testmultiplegenomes.RAST.CDS.5548 or Pseudomonas_E_sp._S8_bc07__testmultiplegenomes.RAST.CDS.5162)

8. 7 8 dihydropteroate L glutamate ligase ADP forming (R_rxn01603), EC 6.3.2.12, 6.3.2.17
   ATP + L-Glutamate + Dihydropteroate -> H+ + ADP + Phosphate + 7,8-Dihydrofolate  (cytosol)
   Genes: Pseudomonas_E_sp._S8_bc07__testmultiplegenomes.RAST.CDS.2241 and Pseudomonas_E_sp._S8_bc07__testmultiplegenomes.RAST.CDS.2241

9. ATP 2 amino 4 hydroxy 6 hydroxymethyl 7 8 dihydropteridine 6 pyrophosphotransferase (R_rxn02503), EC 2.7.6.3
   ATP + 6-hydroxymethyl dihydropterin -> H+ + AMP + 6-hydroxymethyl-dihydropterin pyrophosphate  (cytosol)
   Genes: Pseudomonas_E_sp._S8_bc07__testmultiplegenomes.RAST.CDS.5162 or Pseudomonas_E_sp._S8_bc07__testmultiplegenomes.RAST.CDS.5548

10. 2 amino 4 hydroxy 6 hydroxymethyl 7 8 dihydropteridine diphosphate 4 aminobenzoate 2 amino 4 hydroxydihydropteridine 6 methenyltransferase (R_rxn02201), EC 2.5.1.15
   4-Aminobenzoate + 6-hydroxymethyl-dihydropterin pyrophosphate -> H+ + Diphosphate + Dihydropteroate  (cytosol)
   Genes: Pseudomonas_E_sp._S8_bc07__testmultiplegenomes.RAST.CDS.3592 or (Pseudomonas_E_sp._S8_bc07__testmultiplegenomes.RAST.CDS.5162 or Pseudomonas_E_sp._S8_bc07__testmultiplegenomes.RAST.CDS.5548)

11. chorismate L glutamine aminotransferase (R_rxn01257), EC 2.6.1.85
   L-Glutamine + Chorismate <-> L-Glutamate + 4-amino-4-deoxychorismate  (cytosol)
   Genes: Pseudomonas_E_sp._S8_bc07__testmultiplegenomes.RAST.CDS.5193 or (Pseudomonas_E_sp._S8_bc07__testmultiplegenomes.RAST.CDS.2428 or Pseudomonas_E_sp._S8_bc07__testmultiplegenomes.RAST.CDS.2427 or Pseudomonas_E_sp._S8_bc07__testmultiplegenomes.RAST.CDS.2429 or Pseudomonas_E_sp._S8_bc07__testmultiplegenomes.RAST.CDS.2426)

12. 4 amino 4 deoxychorismate pyruvate lyase (R_rxn03841), EC 4.1.3.38
   4-amino-4-deoxychorismate -> H+ + Pyruvate + 4-Aminobenzoate  (cytosol)
   Genes: Pseudomonas_E_sp._S8_bc07__testmultiplegenomes.RAST.CDS.6469

Genes: Pseudomonas_E_sp._S8_bc07__testmultiplegenomes.RAST.CDS.4587, Pseudomonas_E_sp._S8_bc07__testmultiplegenomes.RAST.CDS.2483, Pseudomonas_E_sp._S8_bc07__testmultiplegenomes.RAST.CDS.3463, Pseudomonas_E_sp._S8_bc07__testmultiplegenomes.RAST.CDS.5193, Pseudomonas_E_sp._S8_bc07__testmultiplegenomes.RAST.CDS.2428, Pseudomonas_E_sp._S8_bc07__testmultiplegenomes.RAST.CDS.2427, Pseudomonas_E_sp._S8_bc07__testmultiplegenomes.RAST.CDS.2429, Pseudomonas_E_sp._S8_bc07__testmultiplegenomes.RAST.CDS.2426, Pseudomonas_E_sp._S8_bc07__testmultiplegenomes.RAST.CDS.2241, Pseudomonas_E_sp._S8_bc07__testmultiplegenomes.RAST.CDS.3592, Pseudomonas_E_sp._S8_bc07__testmultiplegenomes.RAST.CDS.5548, Pseudomonas_E_sp._S8_bc07__testmultiplegenomes.RAST.CDS.5162, Pseudomonas_E_sp._S8_bc07__testmultiplegenomes.RAST.CDS.5161, Pseudomonas_E_sp._S8_bc07__testmultiplegenomes.RAST.CDS.3564, Pseudomonas_E_sp._S8_bc07__testmultiplegenomes.RAST.CDS.3480, Pseudomonas_E_sp._S8_bc07__testmultiplegenomes.RAST.CDS.6469